De Novo Triacylglycerol Biosynthesis TG(a-21:0/10:0/8:0) (SMP0037877, PW038780)

Organism: Homo sapiens
Category: Metabolic

Summary:
A triglyceride (TG, triacylglycerol, TAG, or triacylglyceride) is an ester derived from glycerol and three fatty acids. Triglycerides are the main constituents of body fat in humans and other animals, as well as vegetable fat. They are also present in the blood to enable the bidirectional transference of adipose fat and blood glucose from the liver, and are a major component of human skin oils. (Wikipedia) De novo biosynthesis of triglycerides is also known as the phosphatidic acid pathway, and it is mainly associated with the liver and adipose tissue. All membrane-localized enzymes are coloured dark green in the image. First, dihydroxyacetone phosphate (or glycerone phosphate) from glycolysis is used by the cytosolic enzyme glycerol-3-phosphate dehydrogenase [NAD(+)] to synthesize sn-glycerol 3-phosphate. Second, the mitochondrial outer membrane enzyme glycerol-3-phosphate acyltransferase esterifies an acyl-group to the sn-1 position of sn-glycerol 3-phosphate to form 1-acyl-sn-glycerol 3-phosphate (lysophosphatidic acid or LPA). The next three steps are localized to the endoplasmic reticulum membrane. The enzyme 1-acyl-sn-glycerol-3-phosphate acyltransferase converts LPA into phosphatidic acid (1,2-diacyl-sn-glycerol 3-phosphate) by esterifying an acyl-group to the sn-2 position of the glycerol backbone. Next, magnesium-dependent phosphatidate phosphatase catalyzes the conversion of phosphatidic acid into diacylglycerol. Last, the enzyme diacylglycerol O-acyltransferase synthesizes triacylglycerol from diacylglycerol and a fatty acyl-CoA.

Proteins:
Glycerol-3-phosphate acyltransferase 1, mitochondrial (GPAM, Q9HCL2); Glycerol-3-phosphate dehydrogenase [NAD(+)], cytoplasmic (GPD1, P21695); 1-acyl-sn-glycerol-3-phosphate acyltransferase alpha (AGPAT1, Q99943); Diacylglycerol O-acyltransferase 1 (DGAT1, O75907); Phosphatidate phosphatase LPIN1 (LPIN1, Q14693)

Metabolites:
Anteisoheneicosanoyl-CoA; Coenzyme A; DG(a-21:0/10:0/0:0); Decanoyl-CoA; Dihydroxyacetone phosphate; Glycerol 3-phosphate; Hydrogen Ion; LPA(a-21:0/0:0); NAD; NADH; Octanoyl-CoA; PA(a-21:0/10:0); Phosphate; TG(a-21:0/10:0/8:0); Water

Steps:
1. NADH + Dihydroxyacetone phosphate + Hydrogen Ion => NAD + Glycerol 3-phosphate; enzyme: Glycerol-3-phosphate dehydrogenase [NAD(+)], cytoplasmic (GPD1)
2. Anteisoheneicosanoyl-CoA + Glycerol 3-phosphate => Coenzyme A + LPA(a-21:0/0:0); enzyme: Glycerol-3-phosphate acyltransferase 1, mitochondrial (GPAM)
3. LPA(a-21:0/0:0) + Decanoyl-CoA => Coenzyme A + PA(a-21:0/10:0); enzyme: 1-acyl-sn-glycerol-3-phosphate acyltransferase alpha (AGPAT1)
4. Water + PA(a-21:0/10:0) => DG(a-21:0/10:0/0:0) + Phosphate; enzyme: Phosphatidate phosphatase LPIN1 (LPIN1)
5. DG(a-21:0/10:0/0:0) + Octanoyl-CoA => Coenzyme A + TG(a-21:0/10:0/8:0); enzyme: Diacylglycerol O-acyltransferase 1 (DGAT1)

Linked pathways:
Glycolysis via Dihydroxyacetone phosphate

References:
PMID 18238778, PMID 21873652, PMID 16214399, PMID 8944226, PMID 24549054, PMID 7772607, PMID 14702039, PMID 17974005